One subsystem of GCF_001406695.1 (pascalaldo/bigg_models_data), a genome-scale metabolic model of an organism or community that the file does not name: 6 reactions and 1 gene.
The model file names no subsystems; reactions are grouped by the subsystem or pathway that their identifiers have in BiGG, VMH, KEGG or MetaCyc, so a group may be only a fragment of its pathway.

1. NADH hydratase
   H2O + Nicotinamide adenine dinucleotide - reduced => (R)-NADHX  (cytosol)
   Genes: none (spontaneous)

2. NADHX epimerase
   Adenosine 5'-(3-{5-[(2S)-5-carbamoyl-2-hydroxy-3,4-dihydropyridin-1-yl]-5-deoxy-?-D-ribofuranosyl} dihydrogen diphosphate) <=> (R)-NADHX  (cytosol)
   Genes: CLOINNGCF_001406695_17085

3. NADHX dehydratase
   ADP + Adenosine 5'-(3-{5-[(2S)-5-carbamoyl-2-hydroxy-3,4-dihydropyridin-1-yl]-5-deoxy-?-D-ribofuranosyl} dihydrogen diphosphate) => AMP + H+ + Nicotinamide adenine dinucleotide - reduced + Phosphate  (cytosol)
   Genes: CLOINNGCF_001406695_17085

4. NADPH hydratase
   H2O + Nicotinamide adenine dinucleotide phosphate - reduced => (R)-NADPHX  (cytosol)
   Genes: none (spontaneous)

5. NADPHX epimerase
   (R)-NADPHX <=> (S)-NADPHX  (cytosol)
   Genes: CLOINNGCF_001406695_17085

6. NADPHX dehydratase
   ADP + (S)-NADPHX => AMP + H+ + Nicotinamide adenine dinucleotide phosphate - reduced + Phosphate  (cytosol)
   Genes: CLOINNGCF_001406695_17085

Subsystem: Metabolite Repair